Reactions with no subsystem in Komagataella phaffii GS115 (part 34 of 115)
Subsystem of modelPP_galactosidase (edkerk/pcSecYeastSpecies), a genome-scale metabolic model of Komagataella phaffii GS115. It holds 18090 reactions and 849 genes.

6853. PAS_chr3_0859_COPII_TransM_ERGL1B_sec_Sec12p_Sar1p_Sec23p_Sec24p_Bet1p_Bos1p_complex Pre budding complex forming for soluble proteins
   H2O + GTP + PAS_chr3_0859 => Phosphate + H+ + GDP + PAS_chr3_0859_COP_coated  (endoplasmic reticulum)

6854. PAS_chr3_0859_COPII_TransM_ERGL1B_sec_Sec12p_Sar1p_Shl23p_Lst1p_Bet1p_Bos1p_complex Pre budding complex forming for soluble proteins
   H2O + GTP + PAS_chr3_0859 => Phosphate + H+ + GDP + PAS_chr3_0859_COP_coated  (endoplasmic reticulum)

6855. PAS_chr3_0859 Mature
   PAS_chr3_0859 => PAS_chr3_0859_mature  (Golgi)

6856. PAS_chr3_0868 folding into p
   PAS_chr3_0868_peptide => PAS_chr3_0868_folding  (peroxisome)

6857. PAS_chr3_0868 Misfolding
   PAS_chr3_0868_folding => PAS_chr3_0868_misfolding  (peroxisome)

6858. PAS_chr3_0868 Misfolding
   PAS_chr3_0868_misfolding => PAS_chr3_0868_subunit  (peroxisome)

6859. PAS_chr3_0882_degradation_misfolding_c
   PAS_chr3_0882_misfolding => PAS_chr3_0882_subunit  (cytoplasm)

6860. r_PAS_chr3_0882_subunit_degradation
   582 H2O + 582 ATP + PAS_chr3_0882_subunit => 582 H+ + 582 Phosphate + 10 L-Glutamine + 17 L-Glutamate + 582 ADP + 10 L-Methionine + 36 L-Serine + 15 L-Alanine + 15 L-Aspartate + 21 Glycine + 22 L-Asparagine + 10 L-Arginine + 9 L-Tryptophan + 33 L-Phenylalanine + 18 L-Lysine + 21 L-Tyrosine + 25 L-Threonine + 9 L-Cysteine + 79 L-Leucine + 15 L-Histidine + 26 L-Valine + 26 L-Proline + 32 L-Isoleucine  (cytoplasm)

6861. PAS chr3 0882 M8 GLNG Golgi N linked glycosylation I sec Och1p complex
   2 GDP-D-mannose + PAS_chr3_0882_M8 => 2 GDP + PAS_chr3_0882_M8_GNG_G1  (Golgi)

6862. PAS chr3 0882 M8 GLNG Golgi N linked glycosylation II sec MPOLI complex
   3.6 GDP-D-mannose + PAS_chr3_0882_M8_GNG_G1 => 3.6 GDP + PAS_chr3_0882_M8_GNG_G2  (Golgi)

6863. PAS chr3 0882 M8 GLNG Golgi N linked glycosylation III sec MPoLII complex
   12 GDP-D-mannose + PAS_chr3_0882_M8_GNG_G2 => 12 GDP + PAS_chr3_0882_M8_GNG_G3  (Golgi)

6864. PAS chr3 0882 M8 GLNG Golgi N linked glycosylation II sec Mnn2pA complex
   0.4 GDP-D-mannose + PAS_chr3_0882_M8_GNG_G3 => 0.4 GDP + PAS_chr3_0882_M8_GNG_G4  (Golgi)

6865. PAS_chr3_0882_M8_GNG_G4 Mature
   PAS_chr3_0882_M8_GNG_G4 => PAS_chr3_0882_M8_GNG_G4_mature  (Golgi)

6866. PAS chr3 0882 M8 GLNG Golgi N linked glycosylation II sec Mnn2pB complex
   0.4 GDP-D-mannose + PAS_chr3_0882_M8_GNG_G3 => 0.4 GDP + PAS_chr3_0882_M8_GNG_G4  (Golgi)

6867. PAS chr3 0882 M8 GLNG Golgi N linked glycosylation II sec Mnn2pC complex
   0.4 GDP-D-mannose + PAS_chr3_0882_M8_GNG_G3 => 0.4 GDP + PAS_chr3_0882_M8_GNG_G4  (Golgi)

6868. PAS chr3 0891 ERAD misfold sec Kar2p complex
   18 ATP + 18 H2O + PAS_chr3_0891 => 18 ADP + 18 Phosphate + 18 H+ + PAS_chr3_0891_misf  (endoplasmic reticulum)

6869. PAS_chr3_0891_ERAD2B
   PAS_chr3_0891_misf => PAS_chr3_0891_misf_G1  (endoplasmic reticulum)

6870. PAS_chr3_0891_ER no real function3
   PAS_chr3_0891_misf_G1 => PAS_chr3_0891_misf_G2  (endoplasmic reticulum)

6871. PAS_chr3_0891_ER no real function4
   PAS_chr3_0891_misf_G2 => PAS_chr3_0891_misf_G3  (endoplasmic reticulum)

6872. PAS chr3 0891 GPImisfoldII
   PAS_chr3_0891_misf_G3 => PAS_chr3_0891_misf_G4  (endoplasmic reticulum)

6873. PAS_chr3_0891_Survaliancecplx formation of misfoled protein_Yos9p_Hrd3p_Hrd1p_Usa1p_Der1p
   PAS_chr3_0891_misf_G4 => PAS_chr3_0891_misf_G5  (endoplasmic reticulum)

6874. PAS_chr3_0891_cycle_accumulation
   PAS_chr3_0891_misf => PAS_chr3_0891_misf2  (endoplasmic reticulum)

6875. PAS chr3 0891 cycle accumulation sec acc kar2p complex
   180 ATP + 180 H2O + PAS_chr3_0891_misf2 => 180 ADP + 180 Phosphate + 180 H+ + PAS_chr3_0891_misfolding_acc  (endoplasmic reticulum)

6876. PAS chr3 0891 ERAD sec Dsk2p Rad23p Uba1p complex
   PAS_chr3_0891_misf_G6 => PAS_chr3_0891_misfolding  (cytoplasm)

6877. PAS_chr3_0891_degradation_misfolding_c
   PAS_chr3_0891_misfolding => PAS_chr3_0891_subunit  (cytoplasm)

6878. r_PAS_chr3_0891_subunit_degradation
   894 H2O + 894 ATP + PAS_chr3_0891_subunit => 894 H+ + 894 Phosphate + 17 L-Glutamine + 32 L-Glutamate + 894 ADP + 11 L-Methionine + 57 L-Serine + 22 L-Alanine + 55 L-Aspartate + 32 Glycine + 46 L-Asparagine + 28 L-Arginine + 11 L-Tryptophan + 42 L-Phenylalanine + 28 L-Lysine + 29 L-Tyrosine + 45 L-Threonine + 8 L-Cysteine + 92 L-Leucine + 17 L-Histidine + 37 L-Valine + 38 L-Proline + 42 L-Isoleucine  (cytoplasm)

6879. PAS_chr3_0891_s_COPII_normal_ERGL1A_sec_Sec12p_Sar1p_Sec23p_Sec24p_Erv29p_Bet1p_Bos1p_complex Pre budding complex forming for soluble proteins
   H2O + GTP + PAS_chr3_0891 => Phosphate + H+ + GDP + PAS_chr3_0891_COP_coated  (endoplasmic reticulum)

6880. PAS_chr3_0891_s_COPII_normal_ERGL1A_sec_Sec12p_Sar1p_Shl23p_Lst1p_Erv29p_Bet1p_Bos1p_complex Pre budding complex forming for soluble proteins
   H2O + GTP + PAS_chr3_0891 => Phosphate + H+ + GDP + PAS_chr3_0891_COP_coated  (endoplasmic reticulum)

6881. PAS_chr3_0891 Mature
   PAS_chr3_0891 => PAS_chr3_0891_mature  (Golgi)

6882. PAS_chr3_0891_mature_GLER3_final demand
   PAS_chr3_0891_mature => PAS_chr3_0891_folding  (endoplasmic reticulum)

6883. sec_Mnl1p_Pdi1p_complex_formation
   PAS_chr3_0891_folding + PAS_chr4_0844_folding => sec_Mnl1p_Pdi1p_complex  (endoplasmic reticulum)

6884. PAS_chr3_0906 folding into m
   PAS_chr3_0906_peptide => PAS_chr3_0906_folding  (mitochondrion)

6885. PAS_chr3_0906 Misfolding
   PAS_chr3_0906_folding => PAS_chr3_0906_misfolding  (mitochondrion)

6886. PAS_chr3_0906 Misfolding
   PAS_chr3_0906_misfolding => PAS_chr3_0906_subunit  (mitochondrion)

6887. PAS_chr3_0907_degradation_misfolding_c
   PAS_chr3_0907_misfolding => PAS_chr3_0907_subunit  (cytoplasm)

6888. r_PAS_chr3_0907_subunit_degradation
   84 H2O + 84 ATP + PAS_chr3_0907_subunit => 84 H+ + 84 Phosphate + 6 L-Glutamine + 3 L-Glutamate + 84 ADP + L-Methionine + 3 L-Serine + 6 L-Alanine + 3 L-Aspartate + 7 Glycine + 3 L-Asparagine + 3 L-Arginine + 2 L-Tryptophan + 7 L-Phenylalanine + 4 L-Lysine + 3 L-Threonine + 5 L-Leucine + 3 L-Histidine + 2 L-Valine + 2 L-Proline + 3 L-Isoleucine  (cytoplasm)

6889. PAS chr3 0907 OG M1 GLOG Golgi O linked manosylation I sec KTR complex
   2 GDP-D-mannose + PAS_chr3_0907_OG_M1 => 2 GDP + PAS_chr3_0907_OG_M1_GOG_G1  (Golgi)

6890. PAS_chr3_0907_OG_M1_GOG_G1 Mature
   PAS_chr3_0907_OG_M1_GOG_G1 => PAS_chr3_0907_OG_M1_GOG_G1_mature  (Golgi)

6891. PAS_chr3_0911_degradation_misfolding_c
   PAS_chr3_0911_misfolding => PAS_chr3_0911_subunit  (cytoplasm)

6892. r_PAS_chr3_0911_subunit_degradation
   68 H2O + 68 ATP + PAS_chr3_0911_subunit => 68 H+ + 68 Phosphate + 2 L-Glutamine + 4 L-Glutamate + 68 ADP + L-Methionine + 3 L-Serine + 4 L-Alanine + 4 Glycine + 5 L-Asparagine + L-Arginine + 2 L-Tryptophan + L-Phenylalanine + 7 L-Lysine + 3 L-Tyrosine + 3 L-Threonine + 2 L-Cysteine + 6 L-Leucine + 4 L-Valine + 2 L-Proline  (cytoplasm)

6893. PAS chr3 0911 OG M1 GLOG Golgi O linked manosylation I sec KTR complex
   2 GDP-D-mannose + PAS_chr3_0911_OG_M1 => 2 GDP + PAS_chr3_0911_OG_M1_GOG_G1  (Golgi)

6894. PAS_chr3_0911_OG_M1_GOG_G1 Mature
   PAS_chr3_0911_OG_M1_GOG_G1 => PAS_chr3_0911_OG_M1_GOG_G1_mature  (Golgi)

6895. PAS_chr3_0916_degradation_misfolding_c
   PAS_chr3_0916_misfolding => PAS_chr3_0916_subunit  (cytoplasm)

6896. r_PAS_chr3_0916_subunit_degradation
   400 H2O + 400 ATP + PAS_chr3_0916_subunit => 400 H+ + 400 Phosphate + 7 L-Glutamine + 7 L-Glutamate + 400 ADP + 10 L-Methionine + 31 L-Serine + 27 L-Alanine + 9 L-Aspartate + 15 Glycine + 18 L-Asparagine + 5 L-Arginine + 5 L-Tryptophan + 25 L-Phenylalanine + 20 L-Lysine + 15 L-Tyrosine + 20 L-Threonine + 4 L-Cysteine + 32 L-Leucine + 23 L-Valine + 7 L-Proline + 29 L-Isoleucine  (cytoplasm)

6897. PAS chr3 0916 M8 GLNG Golgi N linked glycosylation I sec Och1p complex
   GDP-D-mannose + PAS_chr3_0916_M8 => GDP + PAS_chr3_0916_M8_GNG_G1  (Golgi)

6898. PAS chr3 0916 M8 GLNG Golgi N linked glycosylation II sec MPOLI complex
   1.8 GDP-D-mannose + PAS_chr3_0916_M8_GNG_G1 => 1.8 GDP + PAS_chr3_0916_M8_GNG_G2  (Golgi)

6899. PAS chr3 0916 M8 GLNG Golgi N linked glycosylation III sec MPoLII complex
   6 GDP-D-mannose + PAS_chr3_0916_M8_GNG_G2 => 6 GDP + PAS_chr3_0916_M8_GNG_G3  (Golgi)

6900. PAS chr3 0916 M8 GLNG Golgi N linked glycosylation II sec Mnn2pA complex
   0.2 GDP-D-mannose + PAS_chr3_0916_M8_GNG_G3 => 0.2 GDP + PAS_chr3_0916_M8_GNG_G4  (Golgi)

6901. PAS_chr3_0916_M8_GNG_G4 Mature
   PAS_chr3_0916_M8_GNG_G4 => PAS_chr3_0916_M8_GNG_G4_mature  (Golgi)

6902. PAS chr3 0916 M8 GLNG Golgi N linked glycosylation II sec Mnn2pB complex
   0.2 GDP-D-mannose + PAS_chr3_0916_M8_GNG_G3 => 0.2 GDP + PAS_chr3_0916_M8_GNG_G4  (Golgi)

6903. PAS chr3 0916 M8 GLNG Golgi N linked glycosylation II sec Mnn2pC complex
   0.2 GDP-D-mannose + PAS_chr3_0916_M8_GNG_G3 => 0.2 GDP + PAS_chr3_0916_M8_GNG_G4  (Golgi)

6904. PAS_chr3_0922_degradation_misfolding_c
   PAS_chr3_0922_misfolding => PAS_chr3_0922_subunit  (cytoplasm)

6905. r_PAS_chr3_0922_subunit_degradation
   770 H2O + 770 ATP + PAS_chr3_0922_subunit => 770 H+ + 770 Phosphate + 22 L-Glutamine + 43 L-Glutamate + 770 ADP + 9 L-Methionine + 45 L-Serine + 26 L-Alanine + 44 L-Aspartate + 33 Glycine + 30 L-Asparagine + 25 L-Arginine + 12 L-Tryptophan + 36 L-Phenylalanine + 36 L-Lysine + 30 L-Tyrosine + 23 L-Threonine + 8 L-Cysteine + 61 L-Leucine + 13 L-Histidine + 41 L-Valine + 27 L-Proline + 30 L-Isoleucine  (cytoplasm)

6906. PAS chr3 0922 M8 GLNG Golgi N linked glycosylation I sec Och1p complex
   GDP-D-mannose + PAS_chr3_0922_M8 => GDP + PAS_chr3_0922_M8_GNG_G1  (Golgi)

6907. PAS chr3 0922 M8 GLNG Golgi N linked glycosylation II sec MPOLI complex
   1.8 GDP-D-mannose + PAS_chr3_0922_M8_GNG_G1 => 1.8 GDP + PAS_chr3_0922_M8_GNG_G2  (Golgi)

6908. PAS chr3 0922 M8 GLNG Golgi N linked glycosylation III sec MPoLII complex
   6 GDP-D-mannose + PAS_chr3_0922_M8_GNG_G2 => 6 GDP + PAS_chr3_0922_M8_GNG_G3  (Golgi)

6909. PAS chr3 0922 M8 GLNG Golgi N linked glycosylation II sec Mnn2pA complex
   0.2 GDP-D-mannose + PAS_chr3_0922_M8_GNG_G3 => 0.2 GDP + PAS_chr3_0922_M8_GNG_G4  (Golgi)

6910. PAS_chr3_0922_M8_GNG_G4 Mature
   PAS_chr3_0922_M8_GNG_G4 => PAS_chr3_0922_M8_GNG_G4_mature  (Golgi)

6911. PAS chr3 0922 M8 GLNG Golgi N linked glycosylation II sec Mnn2pB complex
   0.2 GDP-D-mannose + PAS_chr3_0922_M8_GNG_G3 => 0.2 GDP + PAS_chr3_0922_M8_GNG_G4  (Golgi)

6912. PAS chr3 0922 M8 GLNG Golgi N linked glycosylation II sec Mnn2pC complex
   0.2 GDP-D-mannose + PAS_chr3_0922_M8_GNG_G3 => 0.2 GDP + PAS_chr3_0922_M8_GNG_G4  (Golgi)

6913. PAS_chr3_0929_degradation_misfolding_c
   PAS_chr3_0929_misfolding => PAS_chr3_0929_subunit  (cytoplasm)

6914. r_PAS_chr3_0929_subunit_degradation
   1861 H2O + 1861 ATP + PAS_chr3_0929_subunit => 1861 H+ + 1861 Phosphate + 58 L-Glutamine + 98 L-Glutamate + 1861 ADP + 18 L-Methionine + 115 L-Serine + 69 L-Alanine + 109 L-Aspartate + 61 Glycine + 79 L-Asparagine + 57 L-Arginine + 20 L-Tryptophan + 74 L-Phenylalanine + 91 L-Lysine + 59 L-Tyrosine + 72 L-Threonine + 9 L-Cysteine + 152 L-Leucine + 26 L-Histidine + 89 L-Valine + 59 L-Proline + 118 L-Isoleucine  (cytoplasm)

6915. PAS chr3 0929 M8 GLNG Golgi N linked glycosylation I sec Och1p complex
   2 GDP-D-mannose + PAS_chr3_0929_M8 => 2 GDP + PAS_chr3_0929_M8_GNG_G1  (Golgi)

6916. PAS chr3 0929 M8 GLNG Golgi N linked glycosylation II sec MPOLI complex
   3.6 GDP-D-mannose + PAS_chr3_0929_M8_GNG_G1 => 3.6 GDP + PAS_chr3_0929_M8_GNG_G2  (Golgi)

6917. PAS chr3 0929 M8 GLNG Golgi N linked glycosylation III sec MPoLII complex
   12 GDP-D-mannose + PAS_chr3_0929_M8_GNG_G2 => 12 GDP + PAS_chr3_0929_M8_GNG_G3  (Golgi)

6918. PAS chr3 0929 M8 GLNG Golgi N linked glycosylation II sec Mnn2pA complex
   0.4 GDP-D-mannose + PAS_chr3_0929_M8_GNG_G3 => 0.4 GDP + PAS_chr3_0929_M8_GNG_G4  (Golgi)

6919. PAS_chr3_0929_M8_GNG_G4 Mature
   PAS_chr3_0929_M8_GNG_G4 => PAS_chr3_0929_M8_GNG_G4_mature  (Golgi)

6920. PAS chr3 0929 M8 GLNG Golgi N linked glycosylation II sec Mnn2pB complex
   0.4 GDP-D-mannose + PAS_chr3_0929_M8_GNG_G3 => 0.4 GDP + PAS_chr3_0929_M8_GNG_G4  (Golgi)

6921. PAS chr3 0929 M8 GLNG Golgi N linked glycosylation II sec Mnn2pC complex
   0.4 GDP-D-mannose + PAS_chr3_0929_M8_GNG_G3 => 0.4 GDP + PAS_chr3_0929_M8_GNG_G4  (Golgi)

6922. PAS_chr3_0929_M8_GNG_G4_mature_GLER3_final demand
   PAS_chr3_0929_mature => PAS_chr3_0929_folding  (endoplasmic reticulum)

6923. PAS_chr3_0937 folding into m
   PAS_chr3_0937_peptide => PAS_chr3_0937_folding  (mitochondrion)

6924. PAS_chr3_0937 Misfolding
   PAS_chr3_0937_folding => PAS_chr3_0937_misfolding  (mitochondrion)

6925. PAS_chr3_0937 Misfolding
   PAS_chr3_0937_misfolding => PAS_chr3_0937_subunit  (mitochondrion)

6926. PAS chr3 0939 ERAD misfold sec Kar2p complex
   9 ATP + 9 H2O + PAS_chr3_0939 => 9 ADP + 9 Phosphate + 9 H+ + PAS_chr3_0939_misf  (endoplasmic reticulum)

6927. PAS_chr3_0939_ERAD2B
   PAS_chr3_0939_misf => PAS_chr3_0939_misf_G1  (endoplasmic reticulum)

6928. PAS_chr3_0939_ER no real function3
   PAS_chr3_0939_misf_G1 => PAS_chr3_0939_misf_G2  (endoplasmic reticulum)

6929. PAS_chr3_0939_ER no real function4
   PAS_chr3_0939_misf_G2 => PAS_chr3_0939_misf_G3  (endoplasmic reticulum)

6930. PAS chr3 0939 GPImisfoldII
   PAS_chr3_0939_misf_G3 => PAS_chr3_0939_misf_G4  (endoplasmic reticulum)

6931. PAS chr3 0939 sec Ubc6p Ubc7p Hrd1p Hrd3p Der1p complex
   PAS_chr3_0939_misf_G4 => PAS_chr3_0939_misf_G5  (endoplasmic reticulum)

6932. PAS_chr3_0939_ERADM2_sec_Ubc6p_Ubc7p_Doa10p_complex
   PAS_chr3_0939_misf_G4 => PAS_chr3_0939_misf_G5  (endoplasmic reticulum)

6933. PAS_chr3_0939_cycle_accumulation
   PAS_chr3_0939_misf => PAS_chr3_0939_misf2  (endoplasmic reticulum)

6934. PAS chr3 0939 cycle accumulation sec acc kar2p complex
   90 ATP + 90 H2O + PAS_chr3_0939_misf2 => 90 ADP + 90 Phosphate + 90 H+ + PAS_chr3_0939_misfolding_acc  (endoplasmic reticulum)

6935. PAS chr3 0939 ERAD sec Dsk2p Rad23p Uba1p complex
   PAS_chr3_0939_misf_G6 => PAS_chr3_0939_misfolding  (cytoplasm)

6936. PAS_chr3_0939_degradation_misfolding_c
   PAS_chr3_0939_misfolding => PAS_chr3_0939_subunit  (cytoplasm)

6937. r_PAS_chr3_0939_subunit_degradation
   468 H2O + 468 ATP + PAS_chr3_0939_subunit => 468 H+ + 468 Phosphate + 12 L-Glutamine + 14 L-Glutamate + 468 ADP + 7 L-Methionine + 24 L-Serine + 24 L-Alanine + 15 L-Aspartate + 11 Glycine + 15 L-Asparagine + 11 L-Arginine + 7 L-Tryptophan + 27 L-Phenylalanine + 20 L-Lysine + 17 L-Tyrosine + 22 L-Threonine + 4 L-Cysteine + 45 L-Leucine + 19 L-Histidine + 25 L-Valine + 23 L-Proline + 19 L-Isoleucine  (cytoplasm)

6938. PAS_chr3_0939_COPII_TransM_ERGL1B_sec_Sec12p_Sar1p_Sec23p_Sec24p_Bet1p_Bos1p_complex Pre budding complex forming for soluble proteins
   H2O + GTP + PAS_chr3_0939 => Phosphate + H+ + GDP + PAS_chr3_0939_COP_coated  (endoplasmic reticulum)

6939. PAS_chr3_0939_COPII_TransM_ERGL1B_sec_Sec12p_Sar1p_Shl23p_Lst1p_Bet1p_Bos1p_complex Pre budding complex forming for soluble proteins
   H2O + GTP + PAS_chr3_0939 => Phosphate + H+ + GDP + PAS_chr3_0939_COP_coated  (endoplasmic reticulum)

6940. PAS_chr3_0939 Mature
   PAS_chr3_0939 => PAS_chr3_0939_mature  (Golgi)

6941. PAS_chr3_0942 folding into n
   PAS_chr3_0942_peptide => PAS_chr3_0942_folding  (nucleus)

6942. PAS_chr3_0942 Misfolding
   PAS_chr3_0942_folding => PAS_chr3_0942_misfolding  (nucleus)

6943. PAS_chr3_0942 Misfolding
   PAS_chr3_0942_misfolding => PAS_chr3_0942_subunit  (nucleus)

6944. PAS_chr3_0944_degradation_misfolding_c
   PAS_chr3_0944_misfolding => PAS_chr3_0944_subunit  (cytoplasm)

6945. r_PAS_chr3_0944_subunit_degradation
   252 H2O + 252 ATP + PAS_chr3_0944_subunit => 252 H+ + 252 Phosphate + 7 L-Glutamine + 8 L-Glutamate + 252 ADP + 4 L-Methionine + 17 L-Serine + 6 L-Alanine + 7 L-Aspartate + 15 Glycine + 7 L-Asparagine + 10 L-Arginine + 3 L-Tryptophan + 6 L-Phenylalanine + 12 L-Lysine + 7 L-Tyrosine + 7 L-Threonine + 4 L-Cysteine + 30 L-Leucine + 3 L-Histidine + 23 L-Valine + 8 L-Proline + 11 L-Isoleucine  (cytoplasm)

6946. PAS chr3 0944 OG M1 GLOG Golgi O linked manosylation I sec KTR complex
   2 GDP-D-mannose + PAS_chr3_0944_OG_M1 => 2 GDP + PAS_chr3_0944_OG_M1_GOG_G1  (Golgi)

6947. PAS_chr3_0944_OG_M1_GOG_G1 Mature
   PAS_chr3_0944_OG_M1_GOG_G1 => PAS_chr3_0944_OG_M1_GOG_G1_mature  (Golgi)

6948. PAS chr3 0957 ERAD misfold sec Kar2p complex
   13 ATP + 13 H2O + PAS_chr3_0957 => 13 ADP + 13 Phosphate + 13 H+ + PAS_chr3_0957_misf  (endoplasmic reticulum)

6949. PAS_chr3_0957_ERAD2B
   PAS_chr3_0957_misf => PAS_chr3_0957_misf_G1  (endoplasmic reticulum)

6950. PAS_chr3_0957_ER no real function3
   PAS_chr3_0957_misf_G1 => PAS_chr3_0957_misf_G2  (endoplasmic reticulum)

6951. PAS_chr3_0957_ER no real function4
   PAS_chr3_0957_misf_G2 => PAS_chr3_0957_misf_G3  (endoplasmic reticulum)

6952. PAS chr3 0957 GPImisfoldII
   PAS_chr3_0957_misf_G3 => PAS_chr3_0957_misf_G4  (endoplasmic reticulum)

6953. PAS_chr3_0957_Survaliancecplx formation of misfoled protein_Yos9p_Hrd3p_Hrd1p_Usa1p_Der1p
   PAS_chr3_0957_misf_G4 => PAS_chr3_0957_misf_G5  (endoplasmic reticulum)

6954. PAS_chr3_0957_cycle_accumulation
   PAS_chr3_0957_misf => PAS_chr3_0957_misf2  (endoplasmic reticulum)

6955. PAS chr3 0957 cycle accumulation sec acc kar2p complex
   130 ATP + 130 H2O + PAS_chr3_0957_misf2 => 130 ADP + 130 Phosphate + 130 H+ + PAS_chr3_0957_misfolding_acc  (endoplasmic reticulum)

6956. PAS chr3 0957 ERAD sec Dsk2p Rad23p Uba1p complex
   PAS_chr3_0957_misf_G6 => PAS_chr3_0957_misfolding  (cytoplasm)

6957. PAS_chr3_0957_degradation_misfolding_c
   PAS_chr3_0957_misfolding => PAS_chr3_0957_subunit  (cytoplasm)

6958. r_PAS_chr3_0957_subunit_degradation
   642 H2O + 642 ATP + PAS_chr3_0957_subunit => 642 H+ + 642 Phosphate + 14 L-Glutamine + 25 L-Glutamate + 642 ADP + 14 L-Methionine + 35 L-Serine + 21 L-Alanine + 31 L-Aspartate + 31 Glycine + 20 L-Asparagine + 22 L-Arginine + 10 L-Tryptophan + 29 L-Phenylalanine + 36 L-Lysine + 20 L-Tyrosine + 32 L-Threonine + 5 L-Cysteine + 52 L-Leucine + 15 L-Histidine + 35 L-Valine + 29 L-Proline + 19 L-Isoleucine  (cytoplasm)

6959. PAS_chr3_0957_s_COPII_normal_ERGL1A_sec_Sec12p_Sar1p_Sec23p_Sec24p_Erv29p_Bet1p_Bos1p_complex Pre budding complex forming for soluble proteins
   H2O + GTP + PAS_chr3_0957 => Phosphate + H+ + GDP + PAS_chr3_0957_COP_coated  (endoplasmic reticulum)

6960. PAS_chr3_0957_s_COPII_normal_ERGL1A_sec_Sec12p_Sar1p_Shl23p_Lst1p_Erv29p_Bet1p_Bos1p_complex Pre budding complex forming for soluble proteins
   H2O + GTP + PAS_chr3_0957 => Phosphate + H+ + GDP + PAS_chr3_0957_COP_coated  (endoplasmic reticulum)

6961. PAS_chr3_0957 Mature
   PAS_chr3_0957 => PAS_chr3_0957_mature  (Golgi)

6962. PAS_chr3_0957_mature_GLER3_final demand
   PAS_chr3_0957_mature => PAS_chr3_0957_folding  (endoplasmic reticulum)

6963. PAS_chr3_0975 folding into p
   PAS_chr3_0975_peptide => PAS_chr3_0975_folding  (peroxisome)

6964. PAS_chr3_0975 Misfolding
   PAS_chr3_0975_folding => PAS_chr3_0975_misfolding  (peroxisome)

6965. PAS_chr3_0975 Misfolding
   PAS_chr3_0975_misfolding => PAS_chr3_0975_subunit  (peroxisome)

6966. PAS_chr3_0999_degradation_misfolding_c
   PAS_chr3_0999_misfolding => PAS_chr3_0999_subunit  (cytoplasm)

6967. r_PAS_chr3_0999_subunit_degradation
   724 H2O + 724 ATP + PAS_chr3_0999_subunit => 724 H+ + 724 Phosphate + 9 L-Glutamine + 15 L-Glutamate + 724 ADP + 9 L-Methionine + 51 L-Serine + 32 L-Alanine + 17 L-Aspartate + 25 Glycine + 18 L-Asparagine + 19 L-Arginine + 15 L-Tryptophan + 50 L-Phenylalanine + 26 L-Lysine + 28 L-Tyrosine + 26 L-Threonine + 7 L-Cysteine + 86 L-Leucine + 12 L-Histidine + 44 L-Valine + 26 L-Proline + 43 L-Isoleucine  (cytoplasm)

6968. PAS chr3 0999 OG M1 M8 GLNG Golgi N linked glycosylation I sec Och1p complex
   GDP-D-mannose + PAS_chr3_0999_OG_M1_M8 => GDP + PAS_chr3_0999_OG_M1_M8_GNG_G1  (Golgi)

6969. PAS chr3 0999 OG M1 M8 GLNG Golgi N linked glycosylation II sec MPOLI complex
   1.8 GDP-D-mannose + PAS_chr3_0999_OG_M1_M8_GNG_G1 => 1.8 GDP + PAS_chr3_0999_OG_M1_M8_GNG_G2  (Golgi)

6970. PAS chr3 0999 OG M1 M8 GLNG Golgi N linked glycosylation III sec MPoLII complex
   6 GDP-D-mannose + PAS_chr3_0999_OG_M1_M8_GNG_G2 => 6 GDP + PAS_chr3_0999_OG_M1_M8_GNG_G3  (Golgi)

6971. PAS chr3 0999 OG M1 M8 GLNG Golgi N linked glycosylation II sec Mnn2pA complex
   0.2 GDP-D-mannose + PAS_chr3_0999_OG_M1_M8_GNG_G3 => 0.2 GDP + PAS_chr3_0999_OG_M1_M8_GNG_G4  (Golgi)

6972. PAS chr3 0999 OG M1 M8 GNG G4 GLOG Golgi O linked manosylation I sec KTR complex
   2 GDP-D-mannose + PAS_chr3_0999_OG_M1_M8_GNG_G4 => 2 GDP + PAS_chr3_0999_OG_M1_M8_GNG_G4_GOG_G1  (Golgi)

6973. PAS_chr3_0999_OG_M1_M8_GNG_G4_GOG_G1 Mature
   PAS_chr3_0999_OG_M1_M8_GNG_G4_GOG_G1 => PAS_chr3_0999_OG_M1_M8_GNG_G4_GOG_G1_mature  (Golgi)

6974. PAS chr3 0999 OG M1 M8 GLNG Golgi N linked glycosylation II sec Mnn2pB complex
   0.2 GDP-D-mannose + PAS_chr3_0999_OG_M1_M8_GNG_G3 => 0.2 GDP + PAS_chr3_0999_OG_M1_M8_GNG_G4  (Golgi)

6975. PAS chr3 0999 OG M1 M8 GLNG Golgi N linked glycosylation II sec Mnn2pC complex
   0.2 GDP-D-mannose + PAS_chr3_0999_OG_M1_M8_GNG_G3 => 0.2 GDP + PAS_chr3_0999_OG_M1_M8_GNG_G4  (Golgi)

6976. PAS_chr3_1011_DSB_PDI_BIP_NEFS_complex Formation of folding complex with Kar2ATP and disulfide bond formation
   11.55 ATP + 11.55 H2O + PAS_chr3_1011 => 11.55 ADP + 11.55 Phosphate + 11.55 H+ + PAS_chr3_1011_Kar2ATPcplx  (endoplasmic reticulum)

6977. PAS chr3 1011 DSB ERAD sec Dsk2p Rad23p Uba1p complex
   PAS_chr3_1011_DSB_misf_G6 => PAS_chr3_1011_misfolding  (cytoplasm)

6978. PAS_chr3_1011_degradation_misfolding_c
   PAS_chr3_1011_misfolding => PAS_chr3_1011_subunit  (cytoplasm)

6979. r_PAS_chr3_1011_subunit_degradation
   600 H2O + 600 ATP + PAS_chr3_1011_subunit => 600 H+ + 600 Phosphate + 17 L-Glutamine + 25 L-Glutamate + 600 ADP + 8 L-Methionine + 28 L-Serine + 32 L-Alanine + 27 L-Aspartate + 51 Glycine + 21 L-Asparagine + 13 L-Arginine + 4 L-Tryptophan + 18 L-Phenylalanine + 41 L-Lysine + 18 L-Tyrosine + 24 L-Threonine + 3 L-Cysteine + 35 L-Leucine + 10 L-Histidine + 45 L-Valine + 11 L-Proline + 32 L-Isoleucine  (cytoplasm)

6980. PAS_chr3_1011_DSB Mature
   PAS_chr3_1011_DSB => PAS_chr3_1011_DSB_mature  (Golgi)

6981. PAS_chr3_1012 folding into m
   PAS_chr3_1012_peptide => PAS_chr3_1012_folding  (mitochondrion)

6982. PAS_chr3_1012 Misfolding
   PAS_chr3_1012_folding => PAS_chr3_1012_misfolding  (mitochondrion)

6983. PAS_chr3_1012 Misfolding
   PAS_chr3_1012_misfolding => PAS_chr3_1012_subunit  (mitochondrion)

6984. PAS_chr3_1021 folding into m
   PAS_chr3_1021_peptide => PAS_chr3_1021_folding  (mitochondrion)

6985. PAS_chr3_1021 Misfolding
   PAS_chr3_1021_folding => PAS_chr3_1021_misfolding  (mitochondrion)

6986. PAS_chr3_1021 Misfolding
   PAS_chr3_1021_misfolding => PAS_chr3_1021_subunit  (mitochondrion)

6987. PAS_chr3_1033_degradation_misfolding_c
   PAS_chr3_1033_misfolding => PAS_chr3_1033_subunit  (cytoplasm)

6988. r_PAS_chr3_1033_subunit_degradation
   465 H2O + 465 ATP + PAS_chr3_1033_subunit => 465 H+ + 465 Phosphate + 15 L-Glutamine + 26 L-Glutamate + 465 ADP + 3 L-Methionine + 25 L-Serine + 18 L-Alanine + 21 L-Aspartate + 28 Glycine + 17 L-Asparagine + 18 L-Arginine + 5 L-Tryptophan + 27 L-Phenylalanine + 20 L-Lysine + 16 L-Tyrosine + 20 L-Threonine + 4 L-Cysteine + 30 L-Leucine + 11 L-Histidine + 23 L-Valine + 22 L-Proline + 10 L-Isoleucine  (cytoplasm)

6989. PAS chr3 1033 OG M1 GLOG Golgi O linked manosylation I sec KTR complex
   4 GDP-D-mannose + PAS_chr3_1033_OG_M1 => 4 GDP + PAS_chr3_1033_OG_M1_GOG_G1  (Golgi)

6990. PAS_chr3_1033_OG_M1_GOG_G1 Mature
   PAS_chr3_1033_OG_M1_GOG_G1 => PAS_chr3_1033_OG_M1_GOG_G1_mature  (Golgi)

6991. PAS chr3 1040 ERAD misfold sec Kar2p complex
   4 ATP + 4 H2O + PAS_chr3_1040 => 4 ADP + 4 Phosphate + 4 H+ + PAS_chr3_1040_misf  (endoplasmic reticulum)

6992. PAS_chr3_1040_ERAD2B
   PAS_chr3_1040_misf => PAS_chr3_1040_misf_G1  (endoplasmic reticulum)

6993. PAS_chr3_1040_ER no real function3
   PAS_chr3_1040_misf_G1 => PAS_chr3_1040_misf_G2  (endoplasmic reticulum)

6994. PAS_chr3_1040_ER no real function4
   PAS_chr3_1040_misf_G2 => PAS_chr3_1040_misf_G3  (endoplasmic reticulum)

6995. PAS chr3 1040 GPImisfoldII
   PAS_chr3_1040_misf_G3 => PAS_chr3_1040_misf_G4  (endoplasmic reticulum)

6996. PAS_chr3_1040_Survaliancecplx formation of misfoled protein_Yos9p_Hrd3p_Hrd1p_Usa1p_Der1p
   PAS_chr3_1040_misf_G4 => PAS_chr3_1040_misf_G5  (endoplasmic reticulum)

6997. PAS_chr3_1040_cycle_accumulation
   PAS_chr3_1040_misf => PAS_chr3_1040_misf2  (endoplasmic reticulum)

6998. PAS chr3 1040 cycle accumulation sec acc kar2p complex
   40 ATP + 40 H2O + PAS_chr3_1040_misf2 => 40 ADP + 40 Phosphate + 40 H+ + PAS_chr3_1040_misfolding_acc  (endoplasmic reticulum)

6999. PAS chr3 1040 ERAD sec Dsk2p Rad23p Uba1p complex
   PAS_chr3_1040_misf_G6 => PAS_chr3_1040_misfolding  (cytoplasm)

7000. PAS_chr3_1040_degradation_misfolding_c
   PAS_chr3_1040_misfolding => PAS_chr3_1040_subunit  (cytoplasm)

7001. r_PAS_chr3_1040_subunit_degradation
   180 H2O + 180 ATP + PAS_chr3_1040_subunit => 180 H+ + 180 Phosphate + 7 L-Glutamine + L-Glutamate + 180 ADP + 3 L-Methionine + 9 L-Serine + 16 L-Alanine + 3 L-Aspartate + 19 Glycine + 2 L-Asparagine + 4 L-Arginine + 6 L-Phenylalanine + 3 L-Lysine + 4 L-Tyrosine + 7 L-Threonine + 4 L-Cysteine + 20 L-Leucine + 14 L-Valine + 3 L-Proline + 15 L-Isoleucine  (cytoplasm)

7002. PAS_chr3_1040_COPII_TransM_ERGL1B_sec_Sec12p_Sar1p_Sec23p_Sec24p_Bet1p_Bos1p_complex Pre budding complex forming for soluble proteins
   H2O + GTP + PAS_chr3_1040 => Phosphate + H+ + GDP + PAS_chr3_1040_COP_coated  (endoplasmic reticulum)

7003. PAS_chr3_1040_COPII_TransM_ERGL1B_sec_Sec12p_Sar1p_Shl23p_Lst1p_Bet1p_Bos1p_complex Pre budding complex forming for soluble proteins
   H2O + GTP + PAS_chr3_1040 => Phosphate + H+ + GDP + PAS_chr3_1040_COP_coated  (endoplasmic reticulum)

7004. PAS_chr3_1040 Mature
   PAS_chr3_1040 => PAS_chr3_1040_mature  (Golgi)

7005. PAS_chr3_1088 folding into n
   PAS_chr3_1088_peptide => PAS_chr3_1088_folding  (nucleus)

7006. PAS_chr3_1088 Misfolding
   PAS_chr3_1088_folding => PAS_chr3_1088_misfolding  (nucleus)

7007. PAS_chr3_1088 Misfolding
   PAS_chr3_1088_misfolding => PAS_chr3_1088_subunit  (nucleus)

7008. PAS_chr3_1093_degradation_misfolding_c
   PAS_chr3_1093_misfolding => PAS_chr3_1093_subunit  (cytoplasm)

7009. r_PAS_chr3_1093_subunit_degradation
   1045 H2O + 1045 ATP + PAS_chr3_1093_subunit => 1045 H+ + 1045 Phosphate + 34 L-Glutamine + 57 L-Glutamate + 1045 ADP + 29 L-Methionine + 68 L-Serine + 48 L-Alanine + 40 L-Aspartate + 42 Glycine + 33 L-Asparagine + 28 L-Arginine + 15 L-Tryptophan + 56 L-Phenylalanine + 33 L-Lysine + 30 L-Tyrosine + 38 L-Threonine + 8 L-Cysteine + 89 L-Leucine + 23 L-Histidine + 46 L-Valine + 26 L-Proline + 62 L-Isoleucine  (cytoplasm)

7010. PAS chr3 1093 M8 GLNG Golgi N linked glycosylation I sec Och1p complex
   2 GDP-D-mannose + PAS_chr3_1093_M8 => 2 GDP + PAS_chr3_1093_M8_GNG_G1  (Golgi)

7011. PAS chr3 1093 M8 GLNG Golgi N linked glycosylation II sec MPOLI complex
   3.6 GDP-D-mannose + PAS_chr3_1093_M8_GNG_G1 => 3.6 GDP + PAS_chr3_1093_M8_GNG_G2  (Golgi)

7012. PAS chr3 1093 M8 GLNG Golgi N linked glycosylation III sec MPoLII complex
   12 GDP-D-mannose + PAS_chr3_1093_M8_GNG_G2 => 12 GDP + PAS_chr3_1093_M8_GNG_G3  (Golgi)

7013. PAS chr3 1093 M8 GLNG Golgi N linked glycosylation II sec Mnn2pA complex
   0.4 GDP-D-mannose + PAS_chr3_1093_M8_GNG_G3 => 0.4 GDP + PAS_chr3_1093_M8_GNG_G4  (Golgi)

7014. PAS_chr3_1093_M8_GNG_G4 Mature
   PAS_chr3_1093_M8_GNG_G4 => PAS_chr3_1093_M8_GNG_G4_mature  (Golgi)

7015. PAS chr3 1093 M8 GLNG Golgi N linked glycosylation II sec Mnn2pB complex
   0.4 GDP-D-mannose + PAS_chr3_1093_M8_GNG_G3 => 0.4 GDP + PAS_chr3_1093_M8_GNG_G4  (Golgi)

7016. PAS chr3 1093 M8 GLNG Golgi N linked glycosylation II sec Mnn2pC complex
   0.4 GDP-D-mannose + PAS_chr3_1093_M8_GNG_G3 => 0.4 GDP + PAS_chr3_1093_M8_GNG_G4  (Golgi)

7017. PAS_chr3_1099_degradation_misfolding_c
   PAS_chr3_1099_misfolding => PAS_chr3_1099_subunit  (cytoplasm)

7018. r_PAS_chr3_1099_subunit_degradation
   704 H2O + 704 ATP + PAS_chr3_1099_subunit => 704 H+ + 704 Phosphate + 14 L-Glutamine + 21 L-Glutamate + 704 ADP + 13 L-Methionine + 61 L-Serine + 35 L-Alanine + 19 L-Aspartate + 44 Glycine + 26 L-Asparagine + 25 L-Arginine + 11 L-Tryptophan + 28 L-Phenylalanine + 12 L-Lysine + 19 L-Tyrosine + 27 L-Threonine + 5 L-Cysteine + 59 L-Leucine + 6 L-Histidine + 41 L-Valine + 25 L-Proline + 52 L-Isoleucine  (cytoplasm)

7019. PAS chr3 1099 M8 GLNG Golgi N linked glycosylation I sec Och1p complex
   GDP-D-mannose + PAS_chr3_1099_M8 => GDP + PAS_chr3_1099_M8_GNG_G1  (Golgi)

7020. PAS chr3 1099 M8 GLNG Golgi N linked glycosylation II sec MPOLI complex
   1.8 GDP-D-mannose + PAS_chr3_1099_M8_GNG_G1 => 1.8 GDP + PAS_chr3_1099_M8_GNG_G2  (Golgi)

7021. PAS chr3 1099 M8 GLNG Golgi N linked glycosylation III sec MPoLII complex
   6 GDP-D-mannose + PAS_chr3_1099_M8_GNG_G2 => 6 GDP + PAS_chr3_1099_M8_GNG_G3  (Golgi)

7022. PAS chr3 1099 M8 GLNG Golgi N linked glycosylation II sec Mnn2pA complex
   0.2 GDP-D-mannose + PAS_chr3_1099_M8_GNG_G3 => 0.2 GDP + PAS_chr3_1099_M8_GNG_G4  (Golgi)

7023. PAS_chr3_1099_M8_GNG_G4 Mature
   PAS_chr3_1099_M8_GNG_G4 => PAS_chr3_1099_M8_GNG_G4_mature  (Golgi)

7024. PAS chr3 1099 M8 GLNG Golgi N linked glycosylation II sec Mnn2pB complex
   0.2 GDP-D-mannose + PAS_chr3_1099_M8_GNG_G3 => 0.2 GDP + PAS_chr3_1099_M8_GNG_G4  (Golgi)

7025. PAS chr3 1099 M8 GLNG Golgi N linked glycosylation II sec Mnn2pC complex
   0.2 GDP-D-mannose + PAS_chr3_1099_M8_GNG_G3 => 0.2 GDP + PAS_chr3_1099_M8_GNG_G4  (Golgi)

7026. PAS_chr3_1110 folding into m
   PAS_chr3_1110_peptide => PAS_chr3_1110_folding  (mitochondrion)

7027. PAS_chr3_1110 Misfolding
   PAS_chr3_1110_folding => PAS_chr3_1110_misfolding  (mitochondrion)

7028. PAS_chr3_1110 Misfolding
   PAS_chr3_1110_misfolding => PAS_chr3_1110_subunit  (mitochondrion)

7029. PAS_chr3_1111 folding into m
   PAS_chr3_1111_peptide => PAS_chr3_1111_folding  (mitochondrion)

7030. PAS_chr3_1111 Misfolding
   PAS_chr3_1111_folding => PAS_chr3_1111_misfolding  (mitochondrion)

7031. PAS_chr3_1111 Misfolding
   PAS_chr3_1111_misfolding => PAS_chr3_1111_subunit  (mitochondrion)

7032. PAS_chr3_1119 folding into m
   PAS_chr3_1119_peptide => PAS_chr3_1119_folding  (mitochondrion)

7033. PAS_chr3_1119 Misfolding
   PAS_chr3_1119_folding => PAS_chr3_1119_misfolding  (mitochondrion)

7034. PAS_chr3_1119 Misfolding
   PAS_chr3_1119_misfolding => PAS_chr3_1119_subunit  (mitochondrion)

7035. PAS_chr3_1127_degradation_misfolding_c
   PAS_chr3_1127_misfolding => PAS_chr3_1127_subunit  (cytoplasm)

7036. r_PAS_chr3_1127_subunit_degradation
   1313 H2O + 1313 ATP + PAS_chr3_1127_subunit => 1313 H+ + 1313 Phosphate + 43 L-Glutamine + 66 L-Glutamate + 1313 ADP + 15 L-Methionine + 93 L-Serine + 35 L-Alanine + 66 L-Aspartate + 44 Glycine + 54 L-Asparagine + 55 L-Arginine + 12 L-Tryptophan + 59 L-Phenylalanine + 79 L-Lysine + 33 L-Tyrosine + 68 L-Threonine + 14 L-Cysteine + 110 L-Leucine + 16 L-Histidine + 52 L-Valine + 38 L-Proline + 59 L-Isoleucine  (cytoplasm)

7037. PAS chr3 1127 M8 GLNG Golgi N linked glycosylation I sec Och1p complex
   GDP-D-mannose + PAS_chr3_1127_M8 => GDP + PAS_chr3_1127_M8_GNG_G1  (Golgi)

7038. PAS chr3 1127 M8 GLNG Golgi N linked glycosylation II sec MPOLI complex
   1.8 GDP-D-mannose + PAS_chr3_1127_M8_GNG_G1 => 1.8 GDP + PAS_chr3_1127_M8_GNG_G2  (Golgi)

7039. PAS chr3 1127 M8 GLNG Golgi N linked glycosylation III sec MPoLII complex
   6 GDP-D-mannose + PAS_chr3_1127_M8_GNG_G2 => 6 GDP + PAS_chr3_1127_M8_GNG_G3  (Golgi)

7040. PAS chr3 1127 M8 GLNG Golgi N linked glycosylation II sec Mnn2pA complex
   0.2 GDP-D-mannose + PAS_chr3_1127_M8_GNG_G3 => 0.2 GDP + PAS_chr3_1127_M8_GNG_G4  (Golgi)

7041. PAS_chr3_1127_M8_GNG_G4 Mature
   PAS_chr3_1127_M8_GNG_G4 => PAS_chr3_1127_M8_GNG_G4_mature  (Golgi)

7042. PAS chr3 1127 M8 GLNG Golgi N linked glycosylation II sec Mnn2pB complex
   0.2 GDP-D-mannose + PAS_chr3_1127_M8_GNG_G3 => 0.2 GDP + PAS_chr3_1127_M8_GNG_G4  (Golgi)

7043. PAS chr3 1127 M8 GLNG Golgi N linked glycosylation II sec Mnn2pC complex
   0.2 GDP-D-mannose + PAS_chr3_1127_M8_GNG_G3 => 0.2 GDP + PAS_chr3_1127_M8_GNG_G4  (Golgi)

7044. PAS_chr3_1132 folding into m
   PAS_chr3_1132_peptide => PAS_chr3_1132_folding  (mitochondrion)

7045. PAS_chr3_1132 Misfolding
   PAS_chr3_1132_folding => PAS_chr3_1132_misfolding  (mitochondrion)

7046. PAS_chr3_1132 Misfolding
   PAS_chr3_1132_misfolding => PAS_chr3_1132_subunit  (mitochondrion)

7047. PAS_chr3_1133 folding into n
   PAS_chr3_1133_peptide => PAS_chr3_1133_folding  (nucleus)

7048. PAS_chr3_1133 Misfolding
   PAS_chr3_1133_folding => PAS_chr3_1133_misfolding  (nucleus)

7049. PAS_chr3_1133 Misfolding
   PAS_chr3_1133_misfolding => PAS_chr3_1133_subunit  (nucleus)

7050. PAS chr3 1142 ERAD misfold sec Kar2p complex
   9 ATP + 9 H2O + PAS_chr3_1142 => 9 ADP + 9 Phosphate + 9 H+ + PAS_chr3_1142_misf  (endoplasmic reticulum)

7051. PAS_chr3_1142_ERAD2B
   PAS_chr3_1142_misf => PAS_chr3_1142_misf_G1  (endoplasmic reticulum)

7052. PAS_chr3_1142_ER no real function3
   PAS_chr3_1142_misf_G1 => PAS_chr3_1142_misf_G2  (endoplasmic reticulum)

7053. PAS_chr3_1142_ER no real function4
   PAS_chr3_1142_misf_G2 => PAS_chr3_1142_misf_G3  (endoplasmic reticulum)

7054. PAS chr3 1142 GPImisfoldII
   PAS_chr3_1142_misf_G3 => PAS_chr3_1142_misf_G4  (endoplasmic reticulum)

7055. PAS chr3 1142 sec Ubc6p Ubc7p Hrd1p Hrd3p Der1p complex
   PAS_chr3_1142_misf_G4 => PAS_chr3_1142_misf_G5  (endoplasmic reticulum)

7056. PAS_chr3_1142_ERADM2_sec_Ubc6p_Ubc7p_Doa10p_complex
   PAS_chr3_1142_misf_G4 => PAS_chr3_1142_misf_G5  (endoplasmic reticulum)

7057. PAS_chr3_1142_cycle_accumulation
   PAS_chr3_1142_misf => PAS_chr3_1142_misf2  (endoplasmic reticulum)

7058. PAS chr3 1142 cycle accumulation sec acc kar2p complex
   90 ATP + 90 H2O + PAS_chr3_1142_misf2 => 90 ADP + 90 Phosphate + 90 H+ + PAS_chr3_1142_misfolding_acc  (endoplasmic reticulum)

7059. PAS chr3 1142 ERAD sec Dsk2p Rad23p Uba1p complex
   PAS_chr3_1142_misf_G6 => PAS_chr3_1142_misfolding  (cytoplasm)

7060. PAS_chr3_1142_degradation_misfolding_c
   PAS_chr3_1142_misfolding => PAS_chr3_1142_subunit  (cytoplasm)

7061. r_PAS_chr3_1142_subunit_degradation
   425 H2O + 425 ATP + PAS_chr3_1142_subunit => 425 H+ + 425 Phosphate + 19 L-Glutamine + 14 L-Glutamate + 425 ADP + 6 L-Methionine + 31 L-Serine + 14 L-Alanine + 13 L-Aspartate + 20 Glycine + 14 L-Asparagine + 12 L-Arginine + 2 L-Tryptophan + 26 L-Phenylalanine + 12 L-Lysine + 18 L-Tyrosine + 13 L-Threonine + 7 L-Cysteine + 34 L-Leucine + 5 L-Histidine + 22 L-Valine + 15 L-Proline + 31 L-Isoleucine  (cytoplasm)

7062. PAS_chr3_1142_COPII_TransM_ERGL1B_sec_Sec12p_Sar1p_Sec23p_Sec24p_Bet1p_Bos1p_complex Pre budding complex forming for soluble proteins
   H2O + GTP + PAS_chr3_1142 => Phosphate + H+ + GDP + PAS_chr3_1142_COP_coated  (endoplasmic reticulum)

7063. PAS_chr3_1142_COPII_TransM_ERGL1B_sec_Sec12p_Sar1p_Shl23p_Lst1p_Bet1p_Bos1p_complex Pre budding complex forming for soluble proteins
   H2O + GTP + PAS_chr3_1142 => Phosphate + H+ + GDP + PAS_chr3_1142_COP_coated  (endoplasmic reticulum)

7064. PAS_chr3_1142 Mature
   PAS_chr3_1142 => PAS_chr3_1142_mature  (Golgi)

7065. PAS chr3 1162 ERAD misfold sec Kar2p complex
   10 ATP + 10 H2O + PAS_chr3_1162 => 10 ADP + 10 Phosphate + 10 H+ + PAS_chr3_1162_misf  (endoplasmic reticulum)

7066. PAS_chr3_1162_ERAD2B
   PAS_chr3_1162_misf => PAS_chr3_1162_misf_G1  (endoplasmic reticulum)

7067. PAS_chr3_1162_ER no real function3
   PAS_chr3_1162_misf_G1 => PAS_chr3_1162_misf_G2  (endoplasmic reticulum)

7068. PAS_chr3_1162_ER no real function4
   PAS_chr3_1162_misf_G2 => PAS_chr3_1162_misf_G3  (endoplasmic reticulum)

7069. PAS chr3 1162 GPImisfoldII
   PAS_chr3_1162_misf_G3 => PAS_chr3_1162_misf_G4  (endoplasmic reticulum)

7070. PAS_chr3_1162_Survaliancecplx formation of misfoled protein_Yos9p_Hrd3p_Hrd1p_Usa1p_Der1p
   PAS_chr3_1162_misf_G4 => PAS_chr3_1162_misf_G5  (endoplasmic reticulum)

7071. PAS_chr3_1162_cycle_accumulation
   PAS_chr3_1162_misf => PAS_chr3_1162_misf2  (endoplasmic reticulum)

7072. PAS chr3 1162 cycle accumulation sec acc kar2p complex
   100 ATP + 100 H2O + PAS_chr3_1162_misf2 => 100 ADP + 100 Phosphate + 100 H+ + PAS_chr3_1162_misfolding_acc  (endoplasmic reticulum)

7073. PAS chr3 1162 ERAD sec Dsk2p Rad23p Uba1p complex
   PAS_chr3_1162_misf_G6 => PAS_chr3_1162_misfolding  (cytoplasm)

7074. PAS_chr3_1162_degradation_misfolding_c
   PAS_chr3_1162_misfolding => PAS_chr3_1162_subunit  (cytoplasm)

7075. r_PAS_chr3_1162_subunit_degradation
   496 H2O + 496 ATP + PAS_chr3_1162_subunit => 496 H+ + 496 Phosphate + 5 L-Glutamine + 27 L-Glutamate + 496 ADP + 10 L-Methionine + 38 L-Serine + 21 L-Alanine + 30 L-Aspartate + 22 Glycine + 15 L-Asparagine + 19 L-Arginine + 12 L-Tryptophan + 31 L-Phenylalanine + 27 L-Lysine + 19 L-Tyrosine + 19 L-Threonine + 7 L-Cysteine + 23 L-Leucine + 12 L-Histidine + 17 L-Valine + 15 L-Proline + 14 L-Isoleucine  (cytoplasm)

7076. PAS_chr3_1162_COPII_TransM_ERGL1B_sec_Sec12p_Sar1p_Sec23p_Sec24p_Bet1p_Bos1p_complex Pre budding complex forming for soluble proteins
   H2O + GTP + PAS_chr3_1162 => Phosphate + H+ + GDP + PAS_chr3_1162_COP_coated  (endoplasmic reticulum)

7077. PAS_chr3_1162_COPII_TransM_ERGL1B_sec_Sec12p_Sar1p_Shl23p_Lst1p_Bet1p_Bos1p_complex Pre budding complex forming for soluble proteins
   H2O + GTP + PAS_chr3_1162 => Phosphate + H+ + GDP + PAS_chr3_1162_COP_coated  (endoplasmic reticulum)

7078. PAS_chr3_1162 Mature
   PAS_chr3_1162 => PAS_chr3_1162_mature  (Golgi)

7079. PAS_chr3_1188 folding into m
   PAS_chr3_1188_peptide => PAS_chr3_1188_folding  (mitochondrion)

7080. PAS_chr3_1188 Misfolding
   PAS_chr3_1188_folding => PAS_chr3_1188_misfolding  (mitochondrion)

7081. PAS_chr3_1188 Misfolding
   PAS_chr3_1188_misfolding => PAS_chr3_1188_subunit  (mitochondrion)

7082. PAS_chr3_1199 folding into m
   PAS_chr3_1199_peptide => PAS_chr3_1199_folding  (mitochondrion)